One subsystem of KBase model GCF_000512895.1, a genome-scale metabolic model of Dehalobacter restrictus DSM 9455: 5 reactions and 6 genes.
The model file names no subsystems; reactions are grouped by the subsystem or pathway that their identifiers have in BiGG, VMH, KEGG or MetaCyc, so a group may be only a fragment of its pathway.

1. (S)-Malate:NADP+ oxidoreductase(oxaloacetate-decarboxylating), EC 1.1.1.40
   NADP + L-Malate → NADPH + CO2 + Pyruvate  (cytosol)
   Genes: DEHRE_RS05795
   KEGG R00216

2. ATP:pyruvate,water phosphotransferase, EC 2.7.9.2
   H2O + ATP + Pyruvate → Phosphate + AMP + Phosphoenolpyruvate + 3 H+  (cytosol)
   Genes: DEHRE_RS11485
   KEGG R00199

3. ATP:pyruvate,phosphate phosphotransferase, EC 2.7.9.1
   ATP + Phosphate + Pyruvate ⇌ PPi + AMP + Phosphoenolpyruvate + 2 H+  (cytosol)
   Genes: DEHRE_RS03020
   KEGG R00206

4. Acetyl-CoA:formate C-acetyltransferase, EC 2.3.1.54
   Acetyl-CoA + Formate ⇌ CoA + Pyruvate  (cytosol)
   Genes: DEHRE_RS04420 or DEHRE_RS04425
   KEGG R00212

5. (R)-S-Lactoylglutathione hydrolase, EC 3.1.2.6
   H2O + (R)-S-Lactoylglutathione → GSH + H+ + D-Lactate  (cytosol)
   Genes: DEHRE_RS08280
   KEGG R01736

Genes: DEHRE_RS11485, DEHRE_RS03020, DEHRE_RS05795, DEHRE_RS08280, DEHRE_RS04420, DEHRE_RS04425

Subsystem: Pyruvate metabolism